Path2Models BMID000000142136: Limonene and pinene degradation
Organism: Mycobacterium tuberculosis (strain CCDC5180)
8 reactions and 24 genes.
The model assigns no subsystems; reactions are grouped by the KEGG pathway of their KEGG reaction, so a group may be only a fragment of its pathway. Arrows are two-way because the pipeline did not curate directions.

1. limonene 1,2-monooxygenase (MNXR16598_i), EC 1.14.13.107
   H2O + (4R)-limonene 1beta,2beta-epoxide + NAD(+) ⇌ H(+) + NADH(2-) + dioxygen + (4R)-limonene  (intracellular)
   Genes: CCDC5180_3308

2. limonene,NADPH:oxygen oxidoreductase (MNXR18846_i), EC 1.14.13.107
   H2O + (4R)-limonene 1beta,2beta-epoxide + NADP(+) ⇌ H(+) + dioxygen + NADPH + (4R)-limonene  (intracellular)
   Genes: CCDC5180_3308

3. (S)-limonene,NADH:oxygen oxidoreductase (MNXR18840_i), EC 1.14.13.107
   H2O + a (4S)-1,2-epoxymenth-8-ene + NAD(+) ⇌ H(+) + NADH(2-) + dioxygen + (4S)-limonene  (intracellular)
   Genes: CCDC5180_3308

4. (S)-limonene,NADPH:oxygen oxidoreductase (MNXR18842_i), EC 1.14.13.107
   H2O + NADP(+) + a (4S)-1,2-epoxymenth-8-ene ⇌ H(+) + dioxygen + NADPH + (4S)-limonene  (intracellular)
   Genes: CCDC5180_3308

5. limonene-1,2-epoxide hydrolase (MNXR9824_i), EC 3.3.2.8
   H2O + (4R)-limonene 1beta,2beta-epoxide ⇌ (1S,2S,4R)-limonene-1,2-diol  (intracellular)
   Genes: CCDC5180_2484

6. trans-2-Methyl-5-isopropylhexa-2,5-dienoyl-CoA hydro-lyase (MNXR4971_i), EC 4.2.1.17
   3-Hydroxy-2,6-dimethyl-5-methylene-heptanoyl-CoA ⇌ trans-2-Methyl-5-isopropylhexa-2,5-dienoyl-CoA + H2O  (intracellular)
   Genes: CCDC5180_0205 or CCDC5180_0422 or CCDC5180_0582 or CCDC5180_0616 or CCDC5180_0618 or CCDC5180_0788 or CCDC5180_0828 or CCDC5180_0887 or CCDC5180_0980 or CCDC5180_0981 or CCDC5180_1047 or CCDC5180_1048 or CCDC5180_1360 or CCDC5180_1765 or CCDC5180_2263 or CCDC5180_2432 or CCDC5180_2560 or CCDC5180_2761 or CCDC5180_3075 or CCDC5180_3209 or CCDC5180_3243 or CCDC5180_3452

7. cis-2-Methyl-5-isopropylhexa-2,5-dienoyl-CoA hydro-lyase (MNXR1023_i), EC 4.2.1.17
   3-Hydroxy-2,6-dimethyl-5-methylene-heptanoyl-CoA ⇌ cis-2-Methyl-5-isopropylhexa-2,5-dienoyl-CoA + H2O  (intracellular)
   Genes: CCDC5180_0205 or CCDC5180_0422 or CCDC5180_0582 or CCDC5180_0616 or CCDC5180_0618 or CCDC5180_0788 or CCDC5180_0828 or CCDC5180_0887 or CCDC5180_0980 or CCDC5180_0981 or CCDC5180_1047 or CCDC5180_1048 or CCDC5180_1360 or CCDC5180_1765 or CCDC5180_2263 or CCDC5180_2432 or CCDC5180_2560 or CCDC5180_2761 or CCDC5180_3075 or CCDC5180_3209 or CCDC5180_3243 or CCDC5180_3452

8. limonene-1,2-epoxide hydrolase (MNXR9821_i), EC 3.3.2.8
   H2O + a (4S)-1,2-epoxymenth-8-ene ⇌ (1R,2R,4S)-limonene-1,2-diol  (intracellular)
   Genes: CCDC5180_2484